One subsystem of AGORA2 Sutterella wadsworthensis 3 1 45B, a genome-scale metabolic model of Sutterella wadsworthensis 3 1 45B, version 2.01: 8 reactions and 8 genes.

1. O-Phospho-4-hydroxy-L-threonine:2-oxoglutarate aminotransferase, EC 2.6.1.52
   L-glutamate + 2-Oxo-3-hydroxy-4-phosphobutanoate <-> 2-Oxoglutarate + O-Phospho-4-hydroxy-L-threonine  (cytosol)
   Genes: 742821.3.2244.peg
   MetaNetX MNXR32039

2. 4-Hydroxy-L-threonine synthase, EC 4.2.3.1
   H2O + O-Phospho-4-hydroxy-L-threonine -> 4-Hydroxy-L-threonine + phosphate  (cytosol)
   Genes: 742821.3.peg.1103 and 742821.3.peg.118
   MetaNetX MNXR239

3. NAD-dependent threonine 4-phosphate dehydrogenase, EC 1.1.1.262
   NAD+ + O-Phospho-4-hydroxy-L-threonine <-> 2-Amino-3-oxo-4-phosphonooxybutyrate + H+ + NADH  (cytosol)
   Genes: 742821.3.461_6.peg
   MetaNetX MNXR85368

4. pyridoxine 5-phosphate synthase, EC 2.6.99.2
   3-Amino-2-oxopropyl phosphate + 1-deoxy-D-xylulose 5-phosphate -> 2 H2O + H+ + Pyridoxine 5-phosphate + phosphate  (cytosol)
   Genes: 742821.3.1060.peg
   MetaNetX MNXR8716

5. Pyridoxamine Kinase, EC 2.7.1.35
   ATP + Pyridoxamine -> ADP + H+ + Pyridoxamine 5-phosphate  (cytosol)
   Genes: 742821.3.peg.2036
   Rhea 25107; KEGG R02493; MetaNetX MNXR103357

6. Pyridoxine Kinase, EC 2.7.1.35
   ATP + Pyridoxine -> ADP + H+ + Pyridoxine 5-phosphate  (cytosol)
   Genes: 742821.3.peg.2036
   Rhea 25111; KEGG R01909; MetaNetX MNXR103362

7. Pyridoxal Kinase, EC 2.7.1.35
   ATP + Pyridoxal -> ADP + H+ + Pyridoxal 5-phosphate  (cytosol)
   Genes: 742821.3.2036_11.peg
   Rhea 10227; KEGG R00174; MetaNetX MNXR103361

8. Pyridoxal 5-Phosphate Phosphatase, EC 3.1.3.74
   H2O + Pyridoxal 5-phosphate -> phosphate + Pyridoxal  (cytosol)
   Genes: 742821.3.367_15.peg
   Rhea 20536; KEGG R00173; MetaNetX MNXR103368

Genes: 742821.3.peg.1103, 742821.3.peg.118, 742821.3.2244.peg, 742821.3.1060.peg, 742821.3.461_6.peg, 742821.3.peg.2036, 742821.3.2036_11.peg, 742821.3.367_15.peg

Subsystem: Vitamin B6 metabolism